Biosynthesis of secondary metabolites - Nicotiana sylvestris (wood tobacco) (part 5 of 5)
KEGG pathway nsy01110
Organism: Nicotiana sylvestris (wood tobacco) (Eukaryotes > Plants > Eudicots > Nightshade family)
Derived from the reference map by orthology, which does not show that the pathway is active here.

[Further reactions]
L-Threonine <=> 2-Oxobutanoate. L-Threonine <=> 2-Oxobutanoate + Ammonia (R00996, EC 4.3.1.19). Catalysed by threonine dehydratase: 104224904, 104240800.
Daidzein <=> 2'-Hydroxydaidzein. Daidzein + [Reduced NADPH---hemoprotein reductase] + Oxygen <=> 2'-Hydroxydaidzein + [Oxidized NADPH---hemoprotein reductase] + H2O (R06606, EC 1.14.14.90). Catalysed by isoflavone/4'-methoxyisoflavone 2'-hydroxylase: 104238470.
Pseudobaptigenin <=> 2',7-Dihydroxy-4',5'-methylenedioxyisoflavone. Pseudobaptigenin + [Reduced NADPH---hemoprotein reductase] + Oxygen <=> 2',7-Dihydroxy-4',5'-methylenedioxyisoflavone + [Oxidized NADPH---hemoprotein reductase] + H2O (R07746, EC 1.14.14.90). Catalysed by isoflavone/4'-methoxyisoflavone 2'-hydroxylase: 104238470.
Abscisate <=> 8'-Hydroxyabscisate. Abscisate + [Reduced NADPH---hemoprotein reductase] + Oxygen <=> 8'-Hydroxyabscisate + [Oxidized NADPH---hemoprotein reductase] + H2O (R07202, EC 1.14.14.137). Catalysed by (+)-abscisic acid 8'-hydroxylase: 104218760, 104221448, 104225411, 104233010, 104237354.
dTDP-L-rhamnose <=> dTDP-4-oxo-6-deoxy-D-glucose. dTDP-L-rhamnose + NADP+ <=> dTDP-4-oxo-6-deoxy-D-glucose + NADPH + H+ (R08935, EC 1.1.1.-). Catalysed by 3,5-epimerase/4-reductase: 104217794, 104226056.
Geranyl diphosphate <=> Myrcene. Geranyl diphosphate <=> Myrcene + Diphosphate (R02009, EC 4.2.3.15). Catalysed by (-)-camphene/tricyclene/(4S)-limonene/myrcene synthase: 104238653.
Geranyl diphosphate <=> (S)-Limonene. Geranyl diphosphate <=> (S)-Limonene + Diphosphate (R02013, EC 4.2.3.16). Catalysed by (-)-camphene/tricyclene/(4S)-limonene/myrcene synthase: 104238653.
(6E)-8-Hydroxygeraniol <=> (6E)-8-Oxogeranial. (6E)-8-Hydroxygeraniol + 2 NADP+ <=> (6E)-8-Oxogeranial + 2 NADPH + 2 H+ (R08499, EC 1.1.1.324). Catalysed by 8-hydroxygeraniol dehydrogenase: 104211825, 104211828, 104216597, 104216598, 104216599, 104216600, 104218512, 104232065, 104247345.
Geranyl diphosphate <=> all-trans-Nonaprenyl diphosphate. Geranyl diphosphate + 7 Isopentenyl diphosphate <=> all-trans-Nonaprenyl diphosphate + 7 Diphosphate (R09250, EC 2.5.1.84). Catalysed by all-trans-nonaprenyl-diphosphate synthase: 104243529.
delta-Carotene <=> epsilon-Carotene (R07840, EC 5.5.1.18). Catalysed by lycopene epsilon-cyclase: 104228679.
beta-Carotene <=> 9-cis-beta-Carotene (R10282, EC 5.2.1.14). Catalysed by beta-carotene isomerase: 104217305.
9-cis-beta-Carotene <=> 9-cis-10'-Apo-beta-carotenal. 9-cis-beta-Carotene + Oxygen <=> 9-cis-10'-Apo-beta-carotenal + beta-Ionone (R10557, EC 1.13.11.68). Catalysed by 9-cis-beta-carotene 9',10'-cleaving dioxygenase: 104225588.
9-cis-10'-Apo-beta-carotenal <=> Carlactone. 9-cis-10'-Apo-beta-carotenal + 2 Oxygen <=> Carlactone + (2E,4E,6E)-7-Hydroxy-4-methylhepta-2,4,6-trienal (R10558, EC 1.13.11.69). Catalysed by carlactone synthase / all-trans-10'-apo-beta-carotenal 13,14-cleaving dioxygenase: 104228402.
Links Echinenone and 3'-Hydroxyechinenone. Echinenone + 2 Reduced ferredoxin + H+ + Oxygen <=> 3'-Hydroxyechinenone + 2 Oxidized ferredoxin + H2O (R07561, EC 1.14.15.24). Catalysed by beta-carotene 3-hydroxylase: 104217920, 104229839.
Links 3'-Hydroxyechinenone and Adonixanthin. 3'-Hydroxyechinenone + 2 Reduced ferredoxin + H+ + Oxygen <=> Adonixanthin + 2 Oxidized ferredoxin + H2O (R07569, EC 1.14.15.24). Catalysed by beta-carotene 3-hydroxylase: 104217920, 104229839.
Echinenone <=> 3-Hydroxyechinenone. Echinenone + 2 Reduced ferredoxin + H+ + Oxygen <=> 3-Hydroxyechinenone + 2 Oxidized ferredoxin + H2O (R07562, EC 1.14.15.24). Catalysed by beta-carotene 3-hydroxylase: 104217920, 104229839.
3-Hydroxyechinenone <=> Adonixanthin. 3-Hydroxyechinenone + 2 Reduced ferredoxin + H+ + Oxygen <=> Adonixanthin + 2 Oxidized ferredoxin + H2O (R07570, EC 1.14.15.24). Catalysed by beta-carotene 3-hydroxylase: 104217920, 104229839.
Violaxanthin <=> Capsorubin (R07320, EC 5.3.99.8). Catalysed by capsanthin/capsorubin synthase: 104237013.
Antheraxanthin <=> Capsanthin (R07321, EC 5.3.99.8). Catalysed by capsanthin/capsorubin synthase: 104237013.
Dihydrokaempferol <=> Taxifolin. Dihydrokaempferol + [Reduced NADPH---hemoprotein reductase] + Oxygen <=> Taxifolin + [Oxidized NADPH---hemoprotein reductase] + H2O (R03124, EC 1.14.14.81, 1.14.14.82). Catalysed by flavonoid 3'-monooxygenase: 104236297; flavonoid 3',5'-hydroxylase: 104236486.
Dihydrokaempferol <=> Kaempferol. Dihydrokaempferol + 2-Oxoglutarate + Oxygen <=> Kaempferol + Succinate + CO2 + H2O (R03126, EC 1.14.20.6). Catalysed by flavonol synthase: 104236078.
Kaempferol <=> Quercetin. Kaempferol + [Reduced NADPH---hemoprotein reductase] + Oxygen <=> Quercetin + [Oxidized NADPH---hemoprotein reductase] + H2O (R06538, EC 1.14.14.81, 1.14.14.82). Catalysed by flavonoid 3'-monooxygenase: 104236297; flavonoid 3',5'-hydroxylase: 104236486.
Kaempferol 3-O-glucoside <=> Kaempferol-3-O-rutinoside. Kaempferol 3-O-glucoside + UDP-L-rhamnose <=> Kaempferol-3-O-rutinoside + UDP (R12046, EC 2.4.1.159). Catalysed by flavonol-3-O-glucoside L-rhamnosyltransferase: 104213556.
cis-3,4-Leucopelargonidin <=> Dihydrokaempferol. cis-3,4-Leucopelargonidin + 2-Oxoglutarate + Oxygen <=> Dihydrokaempferol + Succinate + CO2 + H2O (R06540, EC 1.14.20.4). Catalysed by anthocyanidin synthase: 104225943.
cis-3,4-Leucopelargonidin <=> Afzelechin. cis-3,4-Leucopelargonidin + NADPH + H+ <=> Afzelechin + NADP+ + H2O (R06615, EC 1.17.1.3). Catalysed by leucoanthocyanidin reductase: 104222673.
Pelargonidin <=> Pelargonidin 3-O-glucoside. Pelargonidin + UDP-glucose <=> Pelargonidin 3-O-glucoside + UDP (R06534, EC 2.4.1.115). Catalysed by anthocyanidin 3-O-glucosyltransferase: 104222537, 104245263.
Fe-coproporphyrin III <=> Coproporphyrin III. Fe-coproporphyrin III + 2 H+ <=> Coproporphyrin III + Fe2+ (R11329, EC 4.99.1.9). Catalysed by protoporphyrin/coproporphyrin ferrochelatase: 104210835, 104232603.
Aminofructose 6-phosphate <=> Iminoerythrose 4-phosphate. Aminofructose 6-phosphate + D-Ribose 5-phosphate <=> Iminoerythrose 4-phosphate + Sedoheptulose 7-phosphate (R06590, EC 2.2.1.1). Catalysed by transketolase: 104229284, 104230044, 104234556.
Cadaverine <=> 5-Aminopentanal. Cadaverine + H2O + Oxygen <=> 5-Aminopentanal + Ammonia + Hydrogen peroxide (R06740, EC 1.4.3.21). Catalysed by primary-amine oxidase: 104210492, 104223523, 104227797, 104229938, 104241477, 104247540, 104248360.
AMP <=> ADP. ADP + H2O <=> AMP + Orthophosphate (R00122, EC 3.6.1.5). Catalysed by apyrase: 104223629; apyrase: 104210731, 104221379, 104240806.
AMP <=> ADP. ATP + AMP <=> 2 ADP (R00127, EC 2.7.4.3). Catalysed by adenylate kinase: 104211400, 104223285, 104224313, 104225594, 104231798, 104239348, 104239971, 104240827; adenylate kinase: 104231887, 138868163.
AMP <=> IMP. AMP + H2O <=> IMP + Ammonia (R00181, EC 3.5.4.6). Catalysed by AMP deaminase: 104210522, 104222754.
IMP <=> 1-(5'-Phosphoribosyl)-5-formamido-4-imidazolecarboxamide. IMP + H2O <=> 1-(5'-Phosphoribosyl)-5-formamido-4-imidazolecarboxamide (R01127, EC 3.5.4.10). Catalysed by phosphoribosylaminoimidazolecarboxamide formyltransferase / IMP cyclohydrolase: 104222808.
IMP <=> Xanthosine 5'-phosphate. IMP + NAD+ + H2O <=> Xanthosine 5'-phosphate + NADH + H+ (R01130, EC 1.1.1.205). Catalysed by IMP dehydrogenase: 104240449.
Xanthosine 5'-phosphate <=> Xanthine. Xanthosine 5'-phosphate + Diphosphate <=> Xanthine + 5-Phospho-alpha-D-ribose 1-diphosphate (R02142, EC 2.4.2.8). Catalysed by hypoxanthine phosphoribosyltransferase: 104216583.
Xanthosine 5'-phosphate <=> Xanthosine. Xanthosine 5'-phosphate + H2O <=> Xanthosine + Orthophosphate (R02719, EC 3.1.3.5). Catalysed by 5'/3'-nucleotidase: 104231414, 104237876, 104242507, 104244504.
L-Asparagine <=> L-Aspartate. L-Asparagine + H2O <=> L-Aspartate + Ammonia (R00485, EC 3.5.1.1). Catalysed by L-asparaginase / beta-aspartyl-peptidase: 104224522, 104234166.
Sulfate <=> Adenylyl sulfate. ATP + Sulfate <=> Diphosphate + Adenylyl sulfate (R00529, EC 2.7.7.4). Catalysed by 3'-phosphoadenosine 5'-phosphosulfate synthase: 104213769, 104227790, 104234839.
L-Asparagine <=> L-Aspartate. ATP + L-Aspartate + L-Glutamine + H2O <=> AMP + Diphosphate + L-Asparagine + L-Glutamate (R00578, EC 6.3.5.4). Catalysed by asparagine synthase (glutamine-hydrolysing): 104211620, 104217633, 104239273.
N-Acetylornithine <=> L-Ornithine. N-Acetylornithine + H2O <=> Acetate + L-Ornithine (R00669, EC 3.5.1.14, 3.5.1.16). Catalysed by acetylornithine deacetylase: 104236977; aminoacylase: 104224953, 104242920.
(S)-Lactate <=> Pyruvate. (S)-Lactate + NAD+ <=> Pyruvate + NADH + H+ (R00703, EC 1.1.1.27). Catalysed by L-lactate dehydrogenase: 104226473, 104231866.
Ethanol <=> Acetaldehyde. Ethanol + NADP+ <=> Acetaldehyde + NADPH + H+ (R00746, EC 1.1.1.2). Catalysed by alcohol dehydrogenase (NADP+): 104224856, 104238810.
Ethanol <=> Acetaldehyde. Ethanol + NAD+ <=> Acetaldehyde + NADH + H+ (R00754, EC 1.1.1.1). Catalysed by alcohol dehydrogenase: 104217203; S-(hydroxymethyl)glutathione dehydrogenase / alcohol dehydrogenase: 104214572, 104224500, 104232198, 104239734; alcohol dehydrogenase class-P: 104217203, 104216671, 104246619.
5-Phosphoribosylamine <=> 5-Phospho-alpha-D-ribose 1-diphosphate. 5-Phosphoribosylamine + Diphosphate + L-Glutamate <=> L-Glutamine + 5-Phospho-alpha-D-ribose 1-diphosphate + H2O (R01072, EC 2.4.2.14). Catalysed by amidophosphoribosyltransferase: 104213697, 104219351.
L-Leucine <=> 4-Methyl-2-oxopentanoate. L-Leucine + 2-Oxoglutarate <=> 4-Methyl-2-oxopentanoate + L-Glutamate (R01090, EC 2.6.1.42). Catalysed by branched-chain amino acid aminotransferase: 104211981, 104214635, 104223526, 104226109, 104246287, 104246445, 104247520.
Butanoyl-CoA <=> Crotonoyl-CoA. Butanoyl-CoA + FAD <=> FADH2 + Crotonoyl-CoA (R01175, EC 1.3.3.6, 1.3.8.7). Catalysed by acyl-CoA oxidase: 104228749, 104232031, 104233747, 104238925, 104247754; acyl-CoA dehydrogenase: 104213400.
L-Asparagine <=> 3-Cyano-L-alanine. L-Asparagine <=> 3-Cyano-L-alanine + H2O (R01267, EC 3.5.5.4, 4.2.1.65). Catalysed by beta-cyano-L-alanine hydratase/nitrilase: 104235794.
Phenyllactate <=> Phenylpyruvate. Phenyllactate + NAD+ <=> Phenylpyruvate + NADH + H+ (R01370, EC 1.1.1.237). Catalysed by hydroxyphenylpyruvate reductase: 104246687.
Phenyllactate <=> Phenylpyruvate. Phenyllactate + NADP+ <=> Phenylpyruvate + NADPH + H+ (R01371, EC 1.1.1.237). Catalysed by hydroxyphenylpyruvate reductase: 104246687.
alpha-D-Glucose <=> beta-D-Glucose (R01602, EC 5.1.3.3). Catalysed by aldose 1-epimerase: 104217791, 104228653, 104228654, 104228655, 104249010, 138868075, 138868077.
beta-D-Glucose <=> beta-D-Glucose 6-phosphate. ATP + beta-D-Glucose <=> ADP + beta-D-Glucose 6-phosphate (R01600, EC 2.7.1.1). Catalysed by hexokinase: 104221855, 104226913, 104229795, 104241776, 104244840, 104248401.
alpha-D-Glucose <=> alpha-D-Glucose 6-phosphate. ATP + alpha-D-Glucose <=> ADP + alpha-D-Glucose 6-phosphate (R01786, EC 2.7.1.1). Catalysed by hexokinase: 104221855, 104226913, 104229795, 104241776, 104244840, 104248401.
(S)-3-Hydroxybutanoyl-CoA <=> Acetoacetyl-CoA. (S)-3-Hydroxybutanoyl-CoA + NAD+ <=> Acetoacetyl-CoA + NADH + H+ (R01975, EC 1.1.1.35). Catalysed by enoyl-CoA hydratase/3-hydroxyacyl-CoA dehydrogenase: 104217699, 104220198, 104235287, 104248918.
2-Hexaprenyl-3-methyl-5-hydroxy-6-methoxy-1,4-benzoquinone <=> Ubiquinone-6. 2-Hexaprenyl-3-methyl-5-hydroxy-6-methoxy-1,4-benzoquinone + S-Adenosyl-L-methionine <=> Ubiquinone-6 + S-Adenosyl-L-homocysteine (R02175, EC 2.1.1.64). Catalysed by polyprenyldihydroxybenzoate methyltransferase / 3-demethylubiquinol 3-O-methyltransferase: 104217617.
N-Acetylornithine <=> N-Acetyl-L-glutamate 5-semialdehyde. N-Acetylornithine + 2-Oxoglutarate <=> N-Acetyl-L-glutamate 5-semialdehyde + L-Glutamate (R02283, EC 2.6.1.11). Catalysed by acetylornithine aminotransferase: 104246380.
Cinnamaldehyde <=> Cinnamoyl-CoA. Cinnamaldehyde + CoA + NADP+ <=> Cinnamoyl-CoA + NADPH + H+ (R02506, EC 1.2.1.44). Catalysed by cinnamoyl-CoA reductase: 104211097, 104214415, 104242056, 104247795.
(+)-Neomenthol <=> (-)-Menthone. (+)-Neomenthol + NADP+ <=> (-)-Menthone + NADPH + H+ (R02548, EC 1.1.1.208). Catalysed by (+)-neomenthol dehydrogenase: 104242858, 104245402, 104248895.
Prunasin <=> Mandelonitrile. Prunasin + H2O <=> Mandelonitrile + D-Glucose (R02558, EC 3.2.1.21). Catalysed by beta-glucosidase: 104214274, 104218293, 104220735, 104248378; beta-glucosidase: 104210048, 104213198, 104220368, 104234444, 104241098, 104244690, 104245763, 104247502, 104247519, 104249975; beta-glucosidase: 104210683, 104214365, 104219493, 104221258, 104222788, 104224179, 104240858, 104241549, 104245725, 104249253.
Long-chain acyl-CoA <=> Long-chain fatty acid. Long-chain acyl-CoA + H2O <=> Long-chain fatty acid + CoA (R09450, EC 3.1.2.2). Catalysed by acyl-coenzyme A thioesterase 1/2/4: 104243361.
Long-chain acyl-CoA <=> Wax ester (R09474, EC 2.3.1.20). Catalysed by diacylglycerol/phytol O-acyltransferase: 104221039, 104226277, 104246198.
Long-chain acyl-CoA <=> Long-chain alcohol. Long-chain acyl-CoA + 2 NADPH + 2 H+ <=> Long-chain alcohol + 2 NADP+ + CoA (R10104, EC 1.2.1.84). Catalysed by alcohol-forming fatty acyl-CoA reductase: 104214866, 104218105, 104220521, 104230574, 104230575, 104233955, 104237358, 138874162, 138886370.
Long-chain alcohol <=> Wax ester. Long-chain acyl-CoA + Long-chain alcohol <=> CoA + Wax ester (R13459, EC 2.3.1.75). Catalysed by long-chain-alcohol O-fatty-acyltransferase: 104232620.
Tropine <=> Tropinone. Tropine + NADP+ <=> Tropinone + NADPH + H+ (R02832, EC 1.1.1.206). Catalysed by tropinone reductase I: 104217771, 104222810, 104223802, 104241314, 104243407, 104249757.
Prunasin <=> Amygdalin. Prunasin + D-Glucose <=> Amygdalin + H2O (R02985, EC 3.2.1.21). Catalysed by beta-glucosidase: 104214274, 104218293, 104220735, 104248378; beta-glucosidase: 104210048, 104213198, 104220368, 104234444, 104241098, 104244690, 104245763, 104247502, 104247519, 104249975; beta-glucosidase: 104210683, 104214365, 104219493, 104221258, 104222788, 104224179, 104240858, 104241549, 104245725, 104249253.
(S)-3-Hydroxybutanoyl-CoA <=> Crotonoyl-CoA. (S)-3-Hydroxybutanoyl-CoA <=> Crotonoyl-CoA + H2O (R03026, EC 4.2.1.17). Catalysed by enoyl-CoA hydratase: 104216994; enoyl-CoA hydratase/3-hydroxyacyl-CoA dehydrogenase: 104217699, 104220198, 104235287, 104248918.
(S)-2-Methylbutanoyl-CoA <=> 2-Methylbut-2-enoyl-CoA. (S)-2-Methylbutanoyl-CoA + Acceptor <=> 2-Methylbut-2-enoyl-CoA + Reduced acceptor (R03172, EC 1.3.8.7). Catalysed by acyl-CoA dehydrogenase: 104213400.
Links (S)-2-Methylbutanoyl-CoA and CoA. (S)-2-Methylbutanoyl-CoA + Enzyme N6-(dihydrolipoyl)lysine <=> CoA + [Dihydrolipoyllysine-residue (2-methylpropanoyl)transferase] S-(2-methylbutanoyl)dihydrolipoyllysine (R03174, EC 2.3.1.168). Catalysed by 2-oxoisovalerate dehydrogenase E2 component (dihydrolipoyl transacylase): 104217437.
(R)-3-(4-Hydroxyphenyl)lactate <=> 3-(4-Hydroxyphenyl)pyruvate. (R)-3-(4-Hydroxyphenyl)lactate + NAD+ <=> 3-(4-Hydroxyphenyl)pyruvate + NADH + H+ (R03337, EC 1.1.1.237). Catalysed by hydroxyphenylpyruvate reductase: 104246687.
(R)-3-(4-Hydroxyphenyl)lactate <=> 3-(4-Hydroxyphenyl)pyruvate. (R)-3-(4-Hydroxyphenyl)lactate + NADP+ <=> 3-(4-Hydroxyphenyl)pyruvate + NADPH + H+ (R03339, EC 1.1.1.237). Catalysed by hydroxyphenylpyruvate reductase: 104246687.
Lathosterol <=> 5alpha-Cholest-8-en-3beta-ol (R03353, EC 5.3.3.5). Catalysed by cholestenol Delta-isomerase: 104234035.
(3Z)-Phytochromobilin <=> Biliverdin. (3Z)-Phytochromobilin + 2 Oxidized ferredoxin <=> Biliverdin + 2 Reduced ferredoxin (R03678, EC 1.3.7.4). Catalysed by phytochromobilin:ferredoxin oxidoreductase: 104250102.
5-Phosphoribosylamine <=> 5'-Phosphoribosylglycinamide. ATP + 5-Phosphoribosylamine + Glycine <=> ADP + Orthophosphate + 5'-Phosphoribosylglycinamide (R04144, EC 6.3.4.13). Catalysed by phosphoribosylamine---glycine ligase: 104237095, 104248466.
5'-Phosphoribosylglycinamide <=> 5'-Phosphoribosyl-N-formylglycinamide. 10-Formyltetrahydrofolate + 5'-Phosphoribosylglycinamide <=> Tetrahydrofolate + 5'-Phosphoribosyl-N-formylglycinamide (R04325, EC 2.1.2.2). Catalysed by phosphoribosylglycinamide formyltransferase: 104222607.
5'-Phosphoribosyl-N-formylglycinamide <=> 2-(Formamido)-N1-(5'-phosphoribosyl)acetamidine. ATP + 5'-Phosphoribosyl-N-formylglycinamide + L-Glutamine + H2O <=> ADP + Orthophosphate + 2-(Formamido)-N1-(5'-phosphoribosyl)acetamidine + L-Glutamate (R04463, EC 6.3.5.3). Catalysed by phosphoribosylformylglycinamidine synthase: 104236313.
2-(Formamido)-N1-(5'-phosphoribosyl)acetamidine <=> Aminoimidazole ribotide. ATP + 2-(Formamido)-N1-(5'-phosphoribosyl)acetamidine <=> ADP + Orthophosphate + Aminoimidazole ribotide (R04208, EC 6.3.3.1). Catalysed by phosphoribosylformylglycinamidine cyclo-ligase: 104232976.
1-(5-Phospho-D-ribosyl)-5-amino-4-imidazolecarboxylate <=> Aminoimidazole ribotide. 1-(5-Phospho-D-ribosyl)-5-amino-4-imidazolecarboxylate <=> Aminoimidazole ribotide + CO2 (R04209, EC 4.1.1.21). Catalysed by phosphoribosylaminoimidazole carboxylase: 104210402.
1-(5-Phospho-D-ribosyl)-5-amino-4-imidazolecarboxylate <=> 1-(5'-Phosphoribosyl)-5-amino-4-(N-succinocarboxamide)-imidazole. ATP + 1-(5-Phospho-D-ribosyl)-5-amino-4-imidazolecarboxylate + L-Aspartate <=> ADP + Orthophosphate + 1-(5'-Phosphoribosyl)-5-amino-4-(N-succinocarboxamide)-imidazole (R04591, EC 6.3.2.6). Catalysed by phosphoribosylaminoimidazole-succinocarboxamide synthase: 104227966.
1-(5'-Phosphoribosyl)-5-amino-4-(N-succinocarboxamide)-imidazole <=> 1-(5'-Phosphoribosyl)-5-amino-4-imidazolecarboxamide. 1-(5'-Phosphoribosyl)-5-amino-4-(N-succinocarboxamide)-imidazole <=> Fumarate + 1-(5'-Phosphoribosyl)-5-amino-4-imidazolecarboxamide (R04559, EC 4.3.2.2). Catalysed by adenylosuccinate lyase: 104224591, 104235405.
1-(5'-Phosphoribosyl)-5-amino-4-imidazolecarboxamide <=> 1-(5'-Phosphoribosyl)-5-formamido-4-imidazolecarboxamide. 10-Formyltetrahydrofolate + 1-(5'-Phosphoribosyl)-5-amino-4-imidazolecarboxamide <=> Tetrahydrofolate + 1-(5'-Phosphoribosyl)-5-formamido-4-imidazolecarboxamide (R04560, EC 2.1.2.3). Catalysed by phosphoribosylaminoimidazolecarboxamide formyltransferase / IMP cyclohydrolase: 104222808.
(2S,3S)-3-Hydroxy-2-methylbutanoyl-CoA <=> 2-Methylbut-2-enoyl-CoA. (2S,3S)-3-Hydroxy-2-methylbutanoyl-CoA <=> 2-Methylbut-2-enoyl-CoA + H2O (R04204, EC 4.2.1.17). Catalysed by enoyl-CoA hydratase: 104216994.
(-)-Jasmonic acid <=> Methyl jasmonate. S-Adenosyl-L-methionine + (-)-Jasmonic acid <=> S-Adenosyl-L-homocysteine + Methyl jasmonate (R05759, EC 2.1.1.141). Catalysed by jasmonate O-methyltransferase: 104246796.
Divinyl chlorophyllide a <=> Chlorophyllide. Divinyl chlorophyllide a + NADPH + H+ <=> Chlorophyllide + NADP+ (R06272, EC 1.3.1.75). Catalysed by divinyl chlorophyllide a 8-vinyl-reductase: 104215321.
Chlorophyllide <=> Protochlorophyllide. Chlorophyllide + NADP+ <=> Protochlorophyllide + NADPH + H+ (R03845, EC 1.3.1.33). Catalysed by protochlorophyllide reductase: 104224690, 104240442, 104243880.
Protochlorophyllide <=> Divinylprotochlorophyllide. Divinylprotochlorophyllide + NADPH + H+ <=> Protochlorophyllide + NADP+ (R06896, EC 1.3.1.75). Catalysed by divinyl chlorophyllide a 8-vinyl-reductase: 104215321.
Chlorophyllide <=> Chlorophyll a. Chlorophyll a + H2O <=> Chlorophyllide + Phytol (R05618, EC 3.1.1.14). Catalysed by chlorophyllase: 104213060, 104226899, 104239014, 104246002.
Chlorophyll a <=> Pheophytin a. Chlorophyll a + 2 H+ <=> Pheophytin a + Magnesium cation (R08584, EC 4.99.1.10). Catalysed by magnesium dechelatase: 104224916, 104245095, 104248440.
Chlorophyllide <=> Chlorophyll a. Chlorophyllide + Phytyl diphosphate <=> Chlorophyll a + Diphosphate (R06284, EC 2.5.1.62). Catalysed by chlorophyll/bacteriochlorophyll a synthase: 104214712.
Chlorophyllide <=> 7(1)-Hydroxychlorophyllide a. Chlorophyllide + Oxygen + NADPH + H+ <=> 7(1)-Hydroxychlorophyllide a + H2O + NADP+ (R08203, EC 1.14.13.122). Catalysed by chlorophyllide a oxygenase: 104224528, 104250169.
7(1)-Hydroxychlorophyllide a <=> Chlorophyllide b. 7(1)-Hydroxychlorophyllide a + Oxygen + NADPH + H+ <=> Chlorophyllide b + 2 H2O + NADP+ (R08204, EC 1.14.13.122). Catalysed by chlorophyllide a oxygenase: 104224528, 104250169.
Chlorophyllide b <=> Chlorophyll b. Chlorophyllide b + Phytyl diphosphate <=> Chlorophyll b + Diphosphate (R09067, EC 2.5.1.62). Catalysed by chlorophyll/bacteriochlorophyll a synthase: 104214712.
Chlorophyll b <=> 7(1)-Hydroxychlorophyll a. 7(1)-Hydroxychlorophyll a + NAD+ <=> Chlorophyll b + NADH + H+ (R09069, EC 1.1.1.294). Catalysed by chlorophyll(ide) b reductase: 104221574, 104242844.
7(1)-Hydroxychlorophyll a <=> Chlorophyll a. 7(1)-Hydroxychlorophyll a + 2 Reduced ferredoxin + 2 H+ <=> Chlorophyll a + 2 Oxidized ferredoxin + H2O (R09071, EC 1.17.7.2). Catalysed by 7-hydroxymethyl chlorophyll a reductase: 104238549.
Chlorophyll b <=> 7(1)-Hydroxychlorophyll a. 7(1)-Hydroxychlorophyll a + NADP+ <=> Chlorophyll b + NADPH + H+ (R09070, EC 1.1.1.294). Catalysed by chlorophyll(ide) b reductase: 104221574, 104242844.
Chlorophyllide b <=> Chlorophyll b. Chlorophyll b + H2O <=> Chlorophyllide b + Phytol (R09068, EC 3.1.1.14). Catalysed by chlorophyllase: 104213060, 104226899, 104239014, 104246002.
7(1)-Hydroxychlorophyllide a <=> Chlorophyllide b. 7(1)-Hydroxychlorophyllide a + NAD+ <=> Chlorophyllide b + NADH + H+ (R08914, EC 1.1.1.294). Catalysed by chlorophyll(ide) b reductase: 104221574, 104242844.
7(1)-Hydroxychlorophyllide a <=> Chlorophyllide b. 7(1)-Hydroxychlorophyllide a + NADP+ <=> Chlorophyllide b + NADPH + H+ (R08915, EC 1.1.1.294). Catalysed by chlorophyll(ide) b reductase: 104221574, 104242844.
Chlorophyllide <=> Pheophorbide a. Chlorophyllide + 2 H+ <=> Pheophorbide a + Magnesium cation (R09033, EC 4.99.1.10). Catalysed by magnesium dechelatase: 104224916, 104245095, 104248440.
Pheophorbide a <=> Red chlorophyll catabolite. Pheophorbide a + 2 Reduced ferredoxin + 2 H+ + Oxygen <=> Red chlorophyll catabolite + 2 Oxidized ferredoxin (R08921, EC 1.14.15.17). Catalysed by pheophorbide a oxygenase: 104230562.
Bacteriochlorophyllide a <=> Geranylgeranyl bacteriochlorophyllide a. Geranylgeranyl diphosphate + Bacteriochlorophyllide a <=> Geranylgeranyl bacteriochlorophyllide a + Diphosphate (R11514, EC 2.5.1.133). Catalysed by chlorophyll/bacteriochlorophyll a synthase: 104214712.
Divinyl chlorophyllide a <=> Divinylprotochlorophyllide. Divinyl chlorophyllide a + NADP+ <=> Divinylprotochlorophyllide + NADPH + H+ (R06286, EC 1.3.1.33). Catalysed by protochlorophyllide reductase: 104224690, 104240442, 104243880.
(-)-Epiafzelechin <=> Pelargonidin. (-)-Epiafzelechin + 2 NADP+ <=> Pelargonidin + 2 NADPH + H+ (R06541, EC 1.3.1.77). Catalysed by anthocyanidin reductase: 104233566.
(-)-Epicatechin <=> Cyanidin. (-)-Epicatechin + 2 NADP+ <=> Cyanidin + 2 NADPH + H+ (R06542, EC 1.3.1.77). Catalysed by anthocyanidin reductase: 104233566.
Cyanidin <=> Leucocyanidin. Cyanidin + Succinate + CO2 + 2 H2O <=> Leucocyanidin + 2-Oxoglutarate + Oxygen + H+ (R05036, EC 1.14.20.4). Catalysed by anthocyanidin synthase: 104225943.
Leucocyanidin <=> Taxifolin. Leucocyanidin + NADP+ <=> Taxifolin + NADPH + H+ (R03636, EC 1.1.1.219). Catalysed by bifunctional dihydroflavonol 4-reductase/flavanone 4-reductase: 104212411.
Leucocyanidin <=> Taxifolin. Leucocyanidin + 2-Oxoglutarate + Oxygen <=> Taxifolin + Succinate + CO2 + H2O (R05723, EC 1.14.20.4). Catalysed by anthocyanidin synthase: 104225943.
Leucocyanidin <=> (+)-Catechin. Leucocyanidin + NADPH + H+ <=> (+)-Catechin + NADP+ + H2O (R06532, EC 1.17.1.3). Catalysed by leucoanthocyanidin reductase: 104222673.
Cyanidin <=> Cyanidin 3-O-glucoside. Cyanidin + UDP-glucose <=> Cyanidin 3-O-glucoside + UDP (R06535, EC 2.4.1.115). Catalysed by anthocyanidin 3-O-glucosyltransferase: 104222537, 104245263.
(-)-Epigallocatechin <=> Delphinidin. (-)-Epigallocatechin + 2 NADP+ <=> Delphinidin + 2 NADPH + H+ (R06543, EC 1.3.1.77). Catalysed by anthocyanidin reductase: 104233566.
Delphinidin <=> Leucodelphinidin. Delphinidin + Succinate + CO2 + 2 H2O <=> Leucodelphinidin + 2-Oxoglutarate + Oxygen + H+ (R05037, EC 1.14.20.4). Catalysed by anthocyanidin synthase: 104225943.
Leucodelphinidin <=> Dihydromyricetin. Leucodelphinidin + NADP+ <=> Dihydromyricetin + NADPH + H+ (R05038, EC 1.1.1.219). Catalysed by bifunctional dihydroflavonol 4-reductase/flavanone 4-reductase: 104212411.
Leucodelphinidin <=> (+)-Gallocatechin. Leucodelphinidin + NADPH + H+ <=> (+)-Gallocatechin + NADP+ + H2O (R06533, EC 1.17.1.3). Catalysed by leucoanthocyanidin reductase: 104222673.
Delphinidin <=> Delphinidin 3-O-glucoside. Delphinidin + UDP-glucose <=> Delphinidin 3-O-glucoside + UDP (R06536, EC 2.4.1.115). Catalysed by anthocyanidin 3-O-glucosyltransferase: 104222537, 104245263.
Nicotine <=> Nornicotine (R06738). Catalysed by nicotine N-demethylase: 104210428, 104210792, 138882385.
Lathosterol <=> 7-Dehydrocholesterol. Lathosterol + 2 Ferrocytochrome b5 + Oxygen + 2 H+ <=> 7-Dehydrocholesterol + 2 Ferricytochrome b5 + 2 H2O (R07215, EC 1.14.19.20). Catalysed by Delta7-sterol 5-desaturase: 104230596, 104235251.
1,7-Dimethylxanthine <=> 1,7-Dimethyluric acid. 1,7-Dimethylxanthine + Oxygen + H2O <=> 1,7-Dimethyluric acid + Hydrogen peroxide (R07977, EC 1.17.3.2). Catalysed by xanthine dehydrogenase/oxidase: 104224061.
Primary fluorescent chlorophyll catabolite <=> Red chlorophyll catabolite. Primary fluorescent chlorophyll catabolite + 2 Oxidized ferredoxin <=> Red chlorophyll catabolite + 2 Reduced ferredoxin + 2 H+ (R09032, EC 1.3.7.12). Catalysed by red chlorophyll catabolite reductase: 104239946.
Long-chain aldehyde <=> Alkane. Long-chain aldehyde <=> Alkane + CO (R09466, EC 4.1.99.5). Catalysed by aldehyde decarbonylase: 104212478, 104217750, 104227074, 104228614, 104235229, 104236176, 104240300, 104244089, 104244464.
(2E,6E)-Farnesol <=> trans,trans-Farnesyl phosphate. (2E,6E)-Farnesol + CTP <=> trans,trans-Farnesyl phosphate + CDP (R09849, EC 2.7.1.216). Catalysed by farnesol kinase: 104237922.
(+)-Secoisolariciresinol <=> (-)-Lariciresinol. (+)-Secoisolariciresinol + NADP+ <=> (-)-Lariciresinol + NADPH + H+ (R10228, EC 1.23.1.4). Catalysed by pinoresinol/lariciresinol reductase: 104220290, 104234527, 138872096.
(-)-Lariciresinol <=> (-)-Pinoresinol. (-)-Lariciresinol + NADP+ <=> (-)-Pinoresinol + NADPH + H+ (R10227, EC 1.23.1.3). Catalysed by pinoresinol/lariciresinol reductase: 104220290, 104234527, 138872096.
(2E,6E)-Farnesol <=> 2-trans,6-trans-Farnesal. (2E,6E)-Farnesol + NAD+ <=> 2-trans,6-trans-Farnesal + NADH + H+ (R10412, EC 1.1.1.354). Catalysed by NAD+-dependent farnesol dehydrogenase: 104212650, 104240936.
Very-long-chain (3R)-3-hydroxyacyl-CoA <=> Very-long-chain 3-oxoacyl-CoA. Very-long-chain (3R)-3-hydroxyacyl-CoA + NADP+ <=> Very-long-chain 3-oxoacyl-CoA + NADPH + H+ (R10826, EC 1.1.1.330). Catalysed by 17beta-estradiol 17-dehydrogenase / very-long-chain 3-oxoacyl-CoA reductase: 104219597, 104228053.
Very-long-chain (3R)-3-hydroxyacyl-CoA <=> Very-long-chain trans-2,3-dehydroacyl-CoA. Very-long-chain (3R)-3-hydroxyacyl-CoA <=> Very-long-chain trans-2,3-dehydroacyl-CoA + H2O (R10827, EC 4.2.1.134). Catalysed by very-long-chain (3R)-3-hydroxyacyl-CoA dehydratase: 104220147, 104220473, 104244293.
Very-long-chain trans-2,3-dehydroacyl-CoA <=> Very-long-chain acyl-CoA. Very-long-chain acyl-CoA + NADP+ <=> Very-long-chain trans-2,3-dehydroacyl-CoA + NADPH + H+ (R10828, EC 1.3.1.93). Catalysed by very-long-chain enoyl-CoA reductase: 104222744.
Bacteriochlorophyll a <=> Geranylgeranyl bacteriochlorophyllide a. Bacteriochlorophyll a + 3 NADP+ <=> Geranylgeranyl bacteriochlorophyllide a + 3 NADPH + 3 H+ (R11226, EC 1.3.1.111). Catalysed by geranylgeranyl diphosphate/geranylgeranyl-bacteriochlorophyllide a reductase: 104227957, 104228313.
Dihydro-4-coumaroyl-CoA <=> Phloretin. Dihydro-4-coumaroyl-CoA + 3 Malonyl-CoA <=> Phloretin + 4 CoA + 3 CO2 (R12117, EC 2.3.1.74). Catalysed by chalcone synthase: 104216563, 104218372, 104224903, 104235448.
9-Hydroxy-12-oxo-10(E),15(Z)-octadecadienoic acid <=> 9-Hydroxy-12-oxo-15(Z)-octadecenoic acid. 9-Hydroxy-12-oxo-10(E),15(Z)-octadecadienoic acid + NADPH + H+ <=> 9-Hydroxy-12-oxo-15(Z)-octadecenoic acid + NADP+ (R12141, EC 1.3.1.-). Catalysed by chloroplastic oxoene reductase: 104229577, 104229587, 104229596.
Phenyllactylglucose + Tropine <=> Littorine. Tropine + Phenyllactylglucose <=> Littorine + D-Glucose (R08432, EC 2.4.1.400). Catalysed by littorine synthase: 104219078.
4-(1-Methyl-2-pyrrolidinyl)-3-oxobutanoate <=> Tropinone. 4-(1-Methyl-2-pyrrolidinyl)-3-oxobutanoate + [Reduced NADPH---hemoprotein reductase] + Oxygen <=> Ecgonone + [Oxidized NADPH---hemoprotein reductase] + 2 H2O (R13546, EC 1.14.14.194). Catalysed by ecgonone synthase: 104246960.
Links (11R)-Carlactonoic acid and (11R)-Methyl carlactonoate. (11R)-Carlactonoic acid + S-Adenosyl-L-methionine <=> (11R)-Methyl carlactonoate + S-Adenosyl-L-homocysteine (R13561, EC 2.1.1.-). Catalysed by carlactonoate methyltransferase: 104212231, 104246006.
Links (11R)-Methyl carlactonoate and (11R)-Hydroxymethyl carlactonoate. (11R)-Methyl carlactonoate + 2-Oxoglutarate + Oxygen <=> (11R)-Hydroxymethyl carlactonoate + Succinate + CO2 (R13562, EC 1.14.11.-). Catalysed by methylcarlactonoate oxidoreductase: 104215040.
UDP-glucose <=> D-Glucose 1-phosphate. UDP-glucose + H2O <=> UMP + D-Glucose 1-phosphate (R00287, EC 3.6.1.9). Catalysed by ectonucleotide pyrophosphatase/phosphodiesterase family member 1/3: 104233758.
UDP-glucose <=> D-Glucose 1-phosphate. UTP + D-Glucose 1-phosphate <=> Diphosphate + UDP-glucose (R00289, EC 2.7.7.64, 2.7.7.9). Catalysed by UTP--glucose-1-phosphate uridylyltransferase: 104217975, 104220544, 104233417; UDP-sugar pyrophosphorylase: 104232978.
UDP-glucose <=> Amylose. UDP-glucose + Amylose <=> UDP + Amylose (R00292, EC 2.4.1.242). Catalysed by granule-bound starch synthase: 104222724.
D-Fructose <=> D-Fructose 6-phosphate. ATP + D-Fructose <=> ADP + D-Fructose 6-phosphate (R00760, EC 2.7.1.1, 2.7.1.4). Catalysed by hexokinase: 104221855, 104226913, 104229795, 104241776, 104244840, 104248401; fructokinase: 104222237, 104227742, 104230912, 104232256, 104235420.
UDP-glucose <=> Sucrose 6'-phosphate. UDP-glucose + D-Fructose 6-phosphate <=> UDP + Sucrose 6'-phosphate (R00766, EC 2.4.1.14). Catalysed by sucrose-phosphate synthase: 104224363, 104227396, 104234884, 104247669.
Sucrose 6'-phosphate <=> Sucrose. Sucrose 6'-phosphate + H2O <=> Sucrose + Orthophosphate (R00805, EC 3.1.3.24). Catalysed by sucrose-6-phosphatase: 104221533, 104224388.
Sucrose <=> D-Fructose. Sucrose + H2O <=> D-Fructose + D-Glucose (R00801, EC 3.2.1.20, 3.2.1.26). Catalysed by alpha-glucosidase: 104239764; beta-fructofuranosidase: 104210759, 104210769, 104219651, 104225622, 104228798, 104232001, 104240874, 104249284, 104249948; beta-fructofuranosidase: 104217782, 104225003, 104226937, 104235702, 104238252, 104242482, 104246962, 104247337, 104248793.
Sucrose <=> UDP-glucose. UDP-glucose + D-Fructose <=> UDP + Sucrose (R00806, EC 2.4.1.13). Catalysed by sucrose synthase: 104212806, 104220987, 104236866, 104239665, 104243818, 104246100.
UDP-glucose <=> alpha,alpha'-Trehalose 6-phosphate. UDP-glucose + alpha-D-Glucose 6-phosphate <=> UDP + alpha,alpha'-Trehalose 6-phosphate (R02737, EC 2.4.1.15). Catalysed by trehalose 6-phosphate synthase/phosphatase: 104218179, 104219266, 104219779, 104226127, 104227748, 104231261, 104232406, 104233946, 104236320, 104236587, 104249450.
alpha,alpha'-Trehalose 6-phosphate <=> alpha,alpha-Trehalose. alpha,alpha'-Trehalose 6-phosphate + H2O <=> alpha,alpha-Trehalose + Orthophosphate (R02778, EC 3.1.3.12). Catalysed by trehalose 6-phosphate phosphatase: 104216210, 104225127, 104228374, 104236439, 104240884, 104244164, 104244617; trehalose 6-phosphate synthase/phosphatase: 104218179, 104219266, 104219779, 104226127, 104227748, 104231261, 104232406, 104233946, 104236320, 104236587, 104249450.
Links UDP-glucose and UDP-6-sulfoquinovose. UDP-glucose + Sulfite <=> UDP-6-sulfoquinovose + H2O (R05775, EC 3.13.1.1). Catalysed by UDP-sulfoquinovose synthase: 104248240.
(S)-3-Methyl-2-oxopentanoic acid + Enzyme N6-(lipoyl)lysine <=> [Dihydrolipoyllysine-residue (2-methylpropanoyl)transferase] S-(2-methylbutanoyl)dihydrolipoyllysine + CO2 (R04225, EC 1.2.4.4). Catalysed by 2-oxoisovalerate dehydrogenase E1 component subunit alpha: 104210097, 104213277, 104228283, 104246660; 2-oxoisovalerate dehydrogenase E1 component subunit beta: 104243639.
4-(1-Methyl-2-pyrrolidinyl)-3-oxobutanoate <=> Tropinone (R06733). Catalysed by ecgonone synthase: 104246960.
Prephytoene diphosphate <=> all-trans-Phytoene + Diphosphate (R07270, EC 2.5.1.32). Catalysed by 15-cis-phytoene synthase: 104210118, 104221141, 104225467.
Episterol + 2 Ferrocytochrome b5 + Oxygen + 2 H+ <=> 5,7,24(28)-Ergostatrienol + 2 Ferricytochrome b5 + 2 H2O (R07505). Catalysed by Delta7-sterol 5-desaturase: 104230596, 104235251.
Enzyme N6-(dihydrolipoyl)lysine + NAD+ <=> Enzyme N6-(lipoyl)lysine + NADH + H+ (R07618, EC 1.8.1.4). Catalysed by dihydrolipoyl dehydrogenase: 104214154, 104223186, 104225038, 104240233, 104246152.

[Other genes on the map]
104229459: pyruvate, phosphate dikinase, chloroplastic isoform X2 [K01006; EC 2.7.9.1]
104220230: pyruvate decarboxylase 1-like [K01568; EC 4.1.1.1]
104223295: pyruvate decarboxylase 2 isoform X1 [K01568; EC 4.1.1.1]
104236795: pyruvate decarboxylase 1 [K01568; EC 4.1.1.1]
104247575: pyruvate decarboxylase 1 [K01568; EC 4.1.1.1]
104215519: N-carbamoylputrescine amidase [K12251; EC 3.5.1.53]
104233266: cytochrome P450 734A1-like [K15639; EC 1.14.-.-]
104244099: cytochrome P450 734A1-like [K15639; EC 1.14.-.-]
104245421: cytochrome P450 711A1 [K20771; EC 1.14.-.-]
104212375: gamma-glutamyl peptidase 5-like [K22314; EC 3.4.19.16]
104218893: gamma-glutamyl peptidase 5-like [K22314; EC 3.4.19.16]
104249304: gamma-glutamyl peptidase 3-like [K22314; EC 3.4.19.16]

[Modules complete in this genome]
Lysine biosynthesis, DAP aminotransferase pathway, aspartate => lysine (M00527)
Tocopherol/tocotorienol biosynthesis, homogentisate + phytyl/geranylgeranyl-PP => tocopherol/tocotorienol (M00112)
Jasmonic acid biosynthesis (M00113)
Valine/isoleucine biosynthesis, pyruvate => valine / 2-oxobutanoate => isoleucine (M00019)
Cysteine biosynthesis, serine => cysteine (M00021)
Shikimate pathway, phosphoenolpyruvate + erythrose-4P => chorismate (M00022)
Tryptophan biosynthesis, chorismate => tryptophan (M00023)
Riboflavin biosynthesis, plants and bacteria, GTP => riboflavin/FMN/FAD (M00125)
Ethylene biosynthesis, methionine => ethylene (M00368)
C10-C20 isoprenoid biosynthesis, bacteria (M00364)
C10-C20 isoprenoid biosynthesis, plants (M00366)
Histidine biosynthesis, PRPP => histidine (M00026)
Tyrosine biosynthesis, chorismate => arogenate => tyrosine (M00040)
Flavanone biosynthesis, phenylalanine => naringenin (M00137)
Flavonoid biosynthesis, naringenin => pelargonidin (M00138)
Monolignol biosynthesis, phenylalanine/tyrosine => monolignol (M00039)
Castasterone biosynthesis, plants, campesterol => castasterone (M00371)
Glyoxylate cycle (M00012)
Abscisic acid biosynthesis, plants, 9'-cis-neoxanthin/9-cis-violaxanthin => abscisic acid (M00372)
Ascorbate biosynthesis, plants, fructose-6P => ascorbate (M00114)
Threonine biosynthesis, aspartate => homoserine => threonine (M00018)
Heme biosynthesis, plants and bacteria, glutamate => heme (M00121)
C5 isoprenoid biosynthesis, mevalonate pathway (M00095)
C5 isoprenoid biosynthesis, non-mevalonate pathway (M00096)
Lycopene biosynthesis, geranylgeranyl-PP => lycopene (M00097)
Photorespiration (M00532)
Leucine biosynthesis, 2-oxoisovalerate => 2-oxoisocaproate (M00432)
Phenylalanine biosynthesis, chorismate => arogenate => phenylalanine (M00910)
Gibberellin A12 biosynthesis, plants, GAPP => GA12 (M00927)
Phytosterol biosynthesis, squalene 2,3-epoxide => campesterol/sitosterol (M00917)
Phylloquinone biosynthesis, chorismate (+ phytyl-PP) => phylloquinol (M00932)
Plastoquinone biosynthesis, homogentisate + solanesyl-PP => plastoquinol (M00933)
Melatonin biosynthesis, plants, tryptophan => serotonin => melatonin (M00936)
Gibberellin A4/A1 biosynthesis, plants, GA12/GA53 => GA4/GA1 (M00928)
Lutein biosynthesis, plants, lycopene => lutein (M01040)
Xanthophyll cycle (M01046)
Zeaxanthin biosynthesis, lycopene => beta-carotene => zeaxanthin (M01045)
